Path2Models BMID000000140690: Vitamin B6 metabolism
Organism: Planctomyces limnophilus (strain ATCC 43296 / DSM 3776 / IFAM 1008 / 290)
4 reactions and 4 genes.
The model assigns no subsystems; reactions are grouped by the KEGG pathway of their KEGG reaction, so a group may be only a fragment of its pathway. Arrows are two-way because the pipeline did not curate directions.

1. NAD-dependent threonine 4-phosphate dehydrogenase (MNXR56517_i), EC 1.1.1.262
   2 H(+) + NADH(2-) + (2S)-2-amino-3-oxo-4-(phosphonatooxy)butanoate <-> 4-(phosphonooxy)-L-threonine + NAD(+)  (intracellular)
   Genes: Plim_1334
   KEGG R05681

2. O-Phospho-4-hydroxy-L-threonine phospho-lyase (adding water) (MNXR239_i), EC 4.2.3.1
   H2O + 4-(phosphonooxy)-L-threonine <-> 4-hydroxy-L-threonine + phosphate  (intracellular)
   Genes: Plim_2963
   KEGG R05086

3. O-Phospho-4-hydroxy-L-threonine:2-oxoglutarate aminotransferase (MNXR32039_i), EC 2.6.1.52
   2-oxoglutarate + 4-(phosphonooxy)-L-threonine <-> (R)-3-hydroxy-2-oxo-4-(phosphonatoooxy)butanoate + L-glutamate  (intracellular)
   Genes: Plim_1744
   KEGG R05085

4. pyridoxine 5'-phosphate synthase (MNXR8716_i), EC 2.6.99.2
   H(+) + 2 H2O + pyridoxine 5'-phosphate(2-) + phosphate <-> 3-ammonio-2-oxopropyl phosphate(1-) + 1-deoxy-D-xylulose 5-phosphate(2-)  (intracellular)
   Genes: Plim_2318
   KEGG R05838

Genes: Plim_2963, Plim_1334, Plim_1744, Plim_2318